blankName (saracardoso/Metabolic_Models): Transport reactions (part 17 of 21)
Organism: Homo sapiens
4034 reactions and 586 genes.

3219. Transport of 3-Hydroxy-2-Methylpropanoate, Diffusion (MAR09969), EC 3.1.1.4
   3-hydroxyisobutyrate [cytosol] <-> 3-hydroxyisobutyrate [extracellular]

3220. Transport of 3-Hydroxypropionate, Mitochondrial (MAR11359)
   hydracrylate [cytosol] <-> hydracrylate [mitochondria]

3221. Transport of N-Acetyl-L-Glutamate, Mitochondrial (MAR11360), EC 6.2.1.2
   N-acetyl-L-glutamate [cytosol] -> N-acetyl-L-glutamate [mitochondria] Closed in the default model.

3222. Transport of L-Homoserine, Mitochondrial (MAR11362)
   homoserine [mitochondria] -> homoserine [cytosol] Closed in the default model.

3223. Transport of Phosphatidyl Glycerol Phosphate, Mitochondrial (MAR11363), EC 6.2.1.2
   PGP-CL pool [mitochondria] -> PGP-CL pool [cytosol] Closed in the default model.

3224. Transport of O-Methylhippurate, Extracellular (MAR11364)
   O-methylhippurate [cytosol] <-> O-methylhippurate [extracellular]
   Evidence: PMID 4436409

3225. Transport of Prostaglandin E2, Mitochondrial (MAR11367)
   prostaglandin E2 [mitochondria] -> prostaglandin E2 [cytosol] Closed in the default model.

3226. Transport of 5Alpha-Cholest-7-En-3Beta-Ol, Endoplasmatic Reticulum (MAR11370)
   lathosterol [cytosol] <-> lathosterol [endoplasmic reticulum]

3227. Transport of Phosphatidylglycerol, Endoplasmatic Reticulum (MAR11371)
   PG-CL pool [mitochondria] -> PG-CL pool [cytosol] Closed in the default model.

3228. Phosphatidylglycerol Transport (MAR01607), EC 3.1.3.18
   PG-CL pool [extracellular] <-> PG-CL pool [cytosol]
   Evidence: PMID 2164460, 6290284

3229. Phosphatidylglycerol Transport by ABCa3 (MAR09897)
   ATP [cytosol] + H2O [cytosol] + PG-CL pool [cytosol] -> ADP [cytosol] + H+ [cytosol] + Pi [cytosol] + PG-CL pool [extracellular]
   Genes: ABCA3 Closed in the default model.

3230. Transport of Phosphorylase-Limit Dextrin (MAR11372)
   glycogenin G4G4 [cytosol] -> glycogenin G4G4 [extracellular] Closed in the default model.

3231. Transport of 3Alpha, 7Alpha-Dihydroxy-5Beta-Cholestanate, Active Transport (MAR11374)
   3alpha,7alpha-dihydroxy-5beta-cholestanate [cytosol] + ATP [cytosol] + H2O [cytosol] -> ADP [cytosol] + H+ [cytosol] + Pi [cytosol] + 3alpha,7alpha-dihydroxy-5beta-cholestanate [extracellular]
   Genes: ABCB11 or ABCC3 or ABCC11
   Evidence: PMID 19498215 Closed in the default model.

3232. Transport of 3Alpha, 7Alpha-Dihydroxy-5Beta-Cholestanate, Sodium Symport (MAR11375)
   3alpha,7alpha-dihydroxy-5beta-cholestanate [cytosol] + Na+ [cytosol] <-> Na+ [extracellular] + 3alpha,7alpha-dihydroxy-5beta-cholestanate [extracellular]
   Genes: SLC10A1
   Evidence: PMID 19498215

3233. Transport of 3Alpha, 7Alpha, 12Alpha-Trihydroxy-5Beta-Cholestanoate, Active Transport (MAR11377)
   3alpha,7alpha,12alpha-trihydroxy-5beta-cholestanate [cytosol] + ATP [cytosol] + H2O [cytosol] -> ADP [cytosol] + H+ [cytosol] + Pi [cytosol] + 3alpha,7alpha,12alpha-trihydroxy-5beta-cholestanate [extracellular]
   Genes: ABCB11 or ABCC3 or ABCC11
   Evidence: PMID 19498215 Closed in the default model.

3234. Transport of 3Alpha, 7Alpha, 12Alpha-Trihydroxy-5Beta-Cholestanoate, Sodium Symport (MAR11378)
   3alpha,7alpha,12alpha-trihydroxy-5beta-cholestanate [cytosol] + Na+ [cytosol] <-> Na+ [extracellular] + 3alpha,7alpha,12alpha-trihydroxy-5beta-cholestanate [extracellular]
   Genes: SLC10A1
   Evidence: PMID 19498215

3235. Transport of 5Beta-Cholestane-3Alpha, 7Alpha, 26-Triol, Active Transport (MAR11380)
   5beta-cholestane-3alpha,7alpha,26-triol [cytosol] + ATP [cytosol] + H2O [cytosol] -> ADP [cytosol] + H+ [cytosol] + Pi [cytosol] + 5beta-cholestane-3alpha,7alpha,26-triol [extracellular]
   Genes: ABCB11 or ABCC3 or ABCC11
   Evidence: PMID 19498215 Closed in the default model.

3236. Transport of 5Beta-Cholestane-3Alpha, 7Alpha, 26-Triol, Sodium Symport (MAR11381)
   5beta-cholestane-3alpha,7alpha,26-triol [cytosol] + Na+ [cytosol] -> Na+ [extracellular] + 5beta-cholestane-3alpha,7alpha,26-triol [extracellular]
   Genes: SLC10A1
   Evidence: PMID 19498215 Closed in the default model.

3237. Transport of 7-Ketolithocholate, Active Transport (MAR11388)
   ATP [cytosol] + H2O [cytosol] + 7-Ketolithocholate [cytosol] -> ADP [cytosol] + H+ [cytosol] + Pi [cytosol] + 7-Ketolithocholate [extracellular]
   Genes: ABCB11 or ABCC3 or ABCC11
   Evidence: PMID 19498215 Closed in the default model.

3238. Transport of 7-Ketolithocholate, Sodium Symport (MAR11389)
   Na+ [cytosol] + 7-Ketolithocholate [cytosol] -> Na+ [extracellular] + 7-Ketolithocholate [extracellular]
   Genes: SLC10A1
   Evidence: PMID 19498215 Closed in the default model.

3239. Transport of Glycylleucine by the Apical Pept1 Amino Acid Transporters (MAR11412)
   H+ [extracellular] + Glycylleucine [extracellular] -> H+ [cytosol] + Glycylleucine [cytosol]
   Genes: SLC15A1
   Evidence: PMID 7858848, 14965252, 14977407, 10330047 Closed in the default model.

3240. Hydrolysis of Glycylleucine (MAR11411)
   H2O + Glycylleucine -> glycine + leucine  (cytosol)
   Genes: DPEP1 or CNDP2
   Evidence: PMID 4074331, 964683 Closed in the default model.

3241. Transport of Phenylpyruvate via Proton Symport (MAR11442)
   H+ [extracellular] + phenylpyruvate [extracellular] <-> H+ [cytosol] + phenylpyruvate [cytosol]
   Genes: SLC16A7 or SLC16A3 or SLC16A1
   Evidence: PMID 4418160

3242. Transport of Phenylpyruvate via Proton Symport, Mitochondrial (MAR11443)
   H+ [mitochondria] + phenylpyruvate [mitochondria] <-> H+ [cytosol] + phenylpyruvate [cytosol]
   Genes: MPC1 and MPC2
   Evidence: PMID 22883228, 25748677

3243. Transport 3-Methoxy-4-Hydroxymandelate, Extracellular (MAR11445)
   vanillylmandelate [cytosol] -> vanillylmandelate [extracellular]
   Evidence: PMID 15317907

3244. Transport of Glyoxylate, Extracellular (MAR11447)
   glyoxalate [cytosol] -> glyoxalate [extracellular]
   Evidence: PMID 17055076, 23966945

3245. 2-Methylbutyrylglycine Transport, Mitochondrial (MAR11449)
   2-methylbutyrylglycine [mitochondria] -> 2-methylbutyrylglycine [cytosol] Closed in the default model.

3246. 3-Methyl-Crotonyl-Glycine Transport, Mitochondrial (MAR11452)
   3-methylcrotonoylglycine [mitochondria] -> 3-methylcrotonoylglycine [cytosol] Closed in the default model.

3247. Isovalerylglycine Transport, Mitochondrial (MAR11455)
   isovalerylglycine [mitochondria] -> isovalerylglycine [cytosol]

3248. Transport of N-Acetyl-Tyrosine into Cytosol (MAR11459)
   N-Acetyl-Tyrosine [mitochondria] -> N-Acetyl-Tyrosine [cytosol]
   Evidence: PMID 7705801, 2507878, 11005799 Closed in the default model.

3249. Secretion of N-Acetyl-Tyrosine (MAR11460)
   N-Acetyl-Tyrosine [cytosol] -> N-Acetyl-Tyrosine [extracellular]
   Evidence: PMID 7705801, 2507878, 11005799 Closed in the default model.

3250. Transport of Succinylacetone (MAR11465)
   Succinylacetone [cytosol] -> Succinylacetone [extracellular]

3251. Transport of Acetyl-Vanilalanine (MAR11471)
   N-Acetylvanilalanine [mitochondria] -> N-Acetylvanilalanine [cytosol] Closed in the default model.

3252. Secretion of Acetyl-Vanilalanine (MAR11472)
   N-Acetylvanilalanine [cytosol] -> N-Acetylvanilalanine [extracellular] Closed in the default model.

3253. Secretion of Vanil-Lactate (MAR11473)
   Vanil-Lactate [cytosol] -> Vanil-Lactate [extracellular] Closed in the default model.

3254. Transport of 2-Hydroxy-3-Methyl-Valerate (MAR11477)
   2-Hydroxy-3-Methyl-Valerate [cytosol] <-> 2-Hydroxy-3-Methyl-Valerate [extracellular]

3255. Transport of 2-Hydroxy-Isovalerate (MAR11480)
   2-Hydroxy-Isovalerate [cytosol] <-> 2-Hydroxy-Isovalerate [extracellular]

3256. Transport of 2-Methyl-3-Hydroxy-Butyrate, Mitochondrial (MAR11483)
   2-Methyl-3-Hydroxy-Butyrate [mitochondria] -> 2-Methyl-3-Hydroxy-Butyrate [cytosol] Closed in the default model.

3257. Transport of 2-Methyl-3-Hydroxy-Butyrate, Extracellular (MAR11484)
   2-Methyl-3-Hydroxy-Butyrate [cytosol] -> 2-Methyl-3-Hydroxy-Butyrate [extracellular] Closed in the default model.

3258. Transport of 2-Methyl-3-Oxo-Valerate, Mitochondrial (MAR11488)
   2-Methyl-3-Oxo-Valerate [mitochondria] -> 2-Methyl-3-Oxo-Valerate [cytosol]

3259. Transport of 2-Methyl-3-Hydroxy-Valerate (MAR11490)
   2-Methyl-3-Hydroxy-Valerate [cytosol] -> 2-Methyl-3-Hydroxy-Valerate [extracellular]

3260. Transport of 3-Hydroxy-3-Methyl-Glutarate (MAR11493)
   3-Hydroxy-3-Methyl-Glutarate [cytosol] -> 3-Hydroxy-3-Methyl-Glutarate [extracellular]

3261. Transport of 3-Methyl-Glutaconate, Mitochondrial (MAR11496)
   3-Methyl-Glutaconate [mitochondria] -> 3-Methyl-Glutaconate [cytosol] Closed in the default model.

3262. Transport of 3-Methyl-Glutaconate, Extracellular (MAR11497)
   3-Methyl-Glutaconate [cytosol] -> 3-Methyl-Glutaconate [extracellular] Closed in the default model.

3263. Transport of 3-Methyl-Glutarate (MAR11500)
   3-Methyl-Glutarate [cytosol] -> 3-Methyl-Glutarate [extracellular] Closed in the default model.

3264. Transport of Propionyl-Glycine, Mitochondrial (MAR11503)
   Propionyl-Glycine [mitochondria] -> Propionyl-Glycine [cytosol] Closed in the default model.

3265. Transport of Propionyl-Glycine, Extracellular (MAR11504)
   Propionyl-Glycine [cytosol] -> Propionyl-Glycine [extracellular] Closed in the default model.

3266. Transport of Mevalonate-Lactone (MAR11507)
   Mevalonate-Lactone [cytosol] -> Mevalonate-Lactone [extracellular]
   Evidence: PMID 11522061 Closed in the default model.

3267. Transport of Tiglylglycine, Mitochondrial (MAR11510)
   Tiglyl Glycine [mitochondria] -> Tiglyl Glycine [cytosol] Closed in the default model.

3268. Transport of Tiglylglycine, Extracellular (MAR11511)
   Tiglyl Glycine [cytosol] -> Tiglyl Glycine [extracellular] Closed in the default model.

3269. Transport of 3-Hydroxy-Glutarate, Mitochondrial (MAR11516)
   3-Hydroxy-Glutarate [mitochondria] -> 3-Hydroxy-Glutarate [cytosol]
   Evidence: PMID 16573641, 18348873, 16111821

3270. Transport of 3-Hydroxy-Glutarate, Extracellular (MAR11517)
   3-Hydroxy-Glutarate [cytosol] -> 3-Hydroxy-Glutarate [extracellular]
   Evidence: PMID 16573641, 18348873, 16111821

3271. Transport of Glutaconate, Mitochondrial (MAR11522)
   Glutaconate [mitochondria] -> Glutaconate [cytosol]
   Evidence: PMID 15922108 Closed in the default model.

3272. Transport of Glutaconate, Extracellular (MAR11523)
   Glutaconate [cytosol] -> Glutaconate [extracellular]
   Evidence: PMID 15922108 Closed in the default model.

3273. Transport of 3-Hydroxy-Isovalerate, Mitochondrial (MAR11526)
   3-Hydroxyisovaleric Acid [mitochondria] -> 3-Hydroxyisovaleric Acid [cytosol]
   Evidence: PMID 4684367, 7116632 Closed in the default model.

3274. Transport of 3-Hydroxy-Isovalerate, Extracellular (MAR11527)
   3-Hydroxyisovaleric Acid [cytosol] -> 3-Hydroxyisovaleric Acid [extracellular]
   Evidence: PMID 4684367, 7116632 Closed in the default model.

3275. Transport of 3-Hydroxy-Adipate, Peroxisomal (MAR11531)
   3-Hydroxy-Adipate [peroxisome] -> 3-Hydroxy-Adipate [cytosol]
   Evidence: PMID 2739576

3276. Transport of 3-Hydroxy-Adipate, Extracellular (MAR11532)
   3-Hydroxy-Adipate [cytosol] -> 3-Hydroxy-Adipate [extracellular]
   Evidence: PMID 2739576

3277. Transportof 3-Hydroxy-Sebacic Acid, Peroxisomal (MAR11536)
   3-Hydroxy-Sebacic Acid [peroxisome] -> 3-Hydroxy-Sebacic Acid [cytosol]
   Evidence: PMID 8295400, 14708889, 1444166

3278. Transport of 3-Hydroxy-Sebacic Acid, Extracellular (MAR11537), EC 2.3.1.1
   3-Hydroxy-Sebacic Acid [cytosol] -> 3-Hydroxy-Sebacic Acid [extracellular]
   Evidence: PMID 8295400, 14708889, 1444166

3279. Transport of 3-Hydoxy-Suberic Acid, Peroxisomal (MAR11541)
   3-Hydoxy-Suberic Acid [peroxisome] -> 3-Hydoxy-Suberic Acid [cytosol]
   Evidence: PMID 2001377

3280. Transport of 3-Hydoxy-Suberic Acid, Extracellular (MAR11542)
   3-Hydoxy-Suberic Acid [cytosol] -> 3-Hydoxy-Suberic Acid [extracellular]
   Evidence: PMID 2001377

3281. Transport of 5-Hydroxy-Hexanoate, Extracellular (MAR11546), EC 2.6.1.2
   5-Hydroxyhexanoic Acid [cytosol] -> 5-Hydroxyhexanoic Acid [extracellular]
   Evidence: PMID 8371066 Closed in the default model.

3282. Transport of 7-Hydroxy-Octanoate, Extracellular (MAR11549)
   7-Hydroxy-Octanoate [cytosol] -> 7-Hydroxy-Octanoate [extracellular]
   Evidence: PMID 8799296, 2094705 Closed in the default model.

3283. Transport of Ethylmalonic Acid (MAR11553)
   Ethylmalonic Acid [cytosol] -> Ethylmalonic Acid [extracellular]
   Evidence: PMID 500826, 8283379, 22133302, 8725270 Closed in the default model.

3284. Transport of Hexanoyl-Glycine (MAR11556)
   Hexanoyl-Glycine [cytosol] -> Hexanoyl-Glycine [extracellular]
   Evidence: PMID 500826, 8283379, 22133302, 8725270 Closed in the default model.

3285. Transport of Methyl-Succinate (MAR11560)
   Methyl-Succinate [cytosol] -> Methyl-Succinate [extracellular]
   Evidence: PMID 8799296, 2094705 Closed in the default model.

3286. Transport of Suberyl-Glycine (MAR11563)
   Suberyl-Glycine [cytosol] -> Suberyl-Glycine [extracellular]
   Evidence: PMID 2775902, 947635 Closed in the default model.

3287. Transport of 4-Hydroxy-Butyrate, Mitochondrial (MAR11566)
   4-Hydroxy-Butyrate [mitochondria] -> 4-Hydroxy-Butyrate [cytosol]
   Evidence: PMID 9553943, 3126356

3288. Transport of 4-Hydroxy-Butyrate, Extracellular (MAR11567)
   4-Hydroxy-Butyrate [cytosol] -> 4-Hydroxy-Butyrate [extracellular]
   Evidence: PMID 9553943, 3126356

3289. 1-Alkyl 2-Acylglycerol 3-Phosphocholine Transport (MAR11572), EC 3.6.3.44, 3.6.3.1
   1-alkyl-2-lysoglycerol-3-phosphocholine [cytosol] + ATP [cytosol] + H2O [cytosol] -> 1-alkyl-2-lysoglycerol-3-phosphocholine [extracellular] + ADP [cytosol] + H+ [cytosol] + Pi [cytosol]
   Genes: ABCB4 or ATP8B1 or ATP8B2 or ABCA1 or ATP10A
   Evidence: PMID 9070263, 11355874, 25947375 Closed in the default model.

3290. Transport of 1-Alkyl 2-Acteylglycerol 3-Phosphocholine (MAR11582), EC 3.6.3.44, 3.6.3.1
   2-acetyl-1-alkyl-sn-glycero-3-phosphocholine [cytosol] + ATP [cytosol] + H2O [cytosol] -> 2-acetyl-1-alkyl-sn-glycero-3-phosphocholine [extracellular] + ADP [cytosol] + H+ [cytosol] + Pi [cytosol]
   Genes: ABCB4 or ATP8B1 or ATP8B2 or ABCA1 or ATP10A
   Evidence: PMID 9070263, 11355874, 25947375 Closed in the default model.

3291. Transport of Sphingomyeline (MAR11629)
   SM pool [cytosol] -> SM pool [extracellular] Closed in the default model.

3292. Extracellular Transport of Digalactosylceramidesulfate, Active Transport (MAR11648), EC 3.6.3.44
   ATP [cytosol] + digalactosylceramidesulfate [cytosol] + H2O [cytosol] -> ADP [cytosol] + digalactosylceramidesulfate [extracellular] + H+ [cytosol] + Pi [cytosol]
   Genes: ABCB1 or ABCC1

3293. Extracellular Transport of Sphingomyeline, Active Transport (MAR11695), EC 3.6.3.44
   ATP [cytosol] + H2O [cytosol] + SM pool [cytosol] -> ADP [cytosol] + H+ [cytosol] + Pi [cytosol] + SM pool [extracellular]
   Genes: ABCB1 or ABCC1

3294. Transport of 2-Hydroxy-Glutarate, Extracellular (MAR11733)
   2-Hydroxy-Glutarate [cytosol] -> 2-Hydroxy-Glutarate [extracellular]
   Evidence: PMID 16573641 Closed in the default model.

3295. Transport of Glutarate, Extracellular (MAR11735)
   Glutarate [cytosol] -> Glutarate [extracellular] Closed in the default model.

3296. Transport of 7Z, 10Z-Hexadecadienoic Acid into Cytosol (MAR11737)
   7Z,10Z-Hexadecadienoic Acid [mitochondria] + H+ [inner mitochondria] -> H+ [mitochondria] + 7Z,10Z-Hexadecadienoic Acid [cytosol]
   Genes: UCP1
   Evidence: PMID 20388489, 18628202, 11446442, 10428973 Closed in the default model.

3297. Transport of 7Z, 10Z-Hexadecadienoic Acid into Extracellular Space (MAR11738)
   ATP [cytosol] + H2O [cytosol] + 7Z,10Z-Hexadecadienoic Acid [cytosol] -> ADP [cytosol] + H+ [cytosol] + Pi [cytosol] + 7Z,10Z-Hexadecadienoic Acid [extracellular]
   Evidence: PMID 24653705, 9831619, 5555776, 23104810 Closed in the default model.

3298. Transport of 7, 10, 13-Hexadecatrienoic Acid into Cytosol (MAR11741)
   (Z,Z,Z)-7,10,13-Hexadecatrienoic Acid [mitochondria] + H+ [inner mitochondria] -> H+ [mitochondria] + (Z,Z,Z)-7,10,13-Hexadecatrienoic Acid [cytosol]
   Genes: UCP1
   Evidence: PMID 20388489, 18628202, 11446442, 10428973 Closed in the default model.

3299. Transport of 7, 10, 13-Hexadecatrienoic Acid into Extracellular Space (MAR11742)
   ATP [cytosol] + H2O [cytosol] + (Z,Z,Z)-7,10,13-Hexadecatrienoic Acid [cytosol] -> ADP [cytosol] + H+ [cytosol] + Pi [cytosol] + (Z,Z,Z)-7,10,13-Hexadecatrienoic Acid [extracellular]
   Evidence: PMID 24653705, 9831619, 5555776, 23104810 Closed in the default model.

3300. Transport of Trans-Delta-2-Heptadecanoic Acid, Mitochondrial (MAR11746)
   Trans-Delta-2-Heptadecanoic Acid [mitochondria] + H+ [inner mitochondria] -> H+ [mitochondria] + Trans-Delta-2-Heptadecanoic Acid [cytosol]
   Genes: UCP1
   Evidence: PMID 20388489, 18628202, 11446442, 10428973 Closed in the default model.

3301. Transport of Trans-Delta-2-Heptadecanoic Acid, Extracellular (MAR11747)
   ATP [cytosol] + H2O [cytosol] + Trans-Delta-2-Heptadecanoic Acid [cytosol] -> ADP [cytosol] + H+ [cytosol] + Pi [cytosol] + Trans-Delta-2-Heptadecanoic Acid [extracellular]
   Evidence: PMID 24653705, 9831619, 5555776, 23104810 Closed in the default model.

3302. Transport of Trans, Cis, Cis-2, 11, 14-Eicosatrienoic Acid (MAR11750)
   ATP [cytosol] + H2O [cytosol] + Trans,Cis,Cis-2,11,14-Eicosatrienoic Acid [cytosol] -> ADP [cytosol] + H+ [cytosol] + Pi [cytosol] + Trans,Cis,Cis-2,11,14-Eicosatrienoic Acid [extracellular] Closed in the default model.

3303. Transport of 5, 8, 11, 14, 17-Eicosapentenoic Acid, Mitochondrial (MAR11753)
   5,8,11,14,17-Eicosapentenoic Acid [mitochondria] + H+ [inner mitochondria] -> H+ [mitochondria] + 5,8,11,14,17-Eicosapentenoic Acid [cytosol]
   Genes: UCP1
   Evidence: PMID 20388489, 18628202, 11446442, 10428973 Closed in the default model.

3304. Transport of 5, 8, 11, 14, 17-Eicosapentenoic Acid, Extracellular Space (MAR11754)
   ATP [cytosol] + H2O [cytosol] + 5,8,11,14,17-Eicosapentenoic Acid [cytosol] -> ADP [cytosol] + H+ [cytosol] + Pi [cytosol] + 5,8,11,14,17-Eicosapentenoic Acid [extracellular]
   Evidence: PMID 24653705, 9831619, 5555776, 23104810 Closed in the default model.

3305. Transport of Androst-4-Ene-3, 17-Dione, Extracellular (MAR11757)
   4-androstene-3,17-dione [cytosol] + ATP [cytosol] + H2O [cytosol] -> ADP [cytosol] + H+ [cytosol] + Pi [cytosol] + 4-androstene-3,17-dione [extracellular]
   Genes: ABCB1
   Evidence: PMID 15290871

3306. Transport of 5Alpha-Androstane-3Alpha, 17Beta-Diol, Extracellular (MAR11761)
   5alpha-androstane-3alpha,17beta-diol [cytosol] + ATP [cytosol] + H2O [cytosol] -> ADP [cytosol] + H+ [cytosol] + Pi [cytosol] + 5alpha-androstane-3alpha,17beta-diol [extracellular]
   Genes: ABCB1
   Evidence: PMID 15290871

3307. Transport of 2-Hydroxyestradiol-17Beta, Extracellular (MAR11762)
   2-hydroxyestradiol-17beta [cytosol] + ATP [cytosol] + H2O [cytosol] -> ADP [cytosol] + H+ [cytosol] + Pi [cytosol] + 2-hydroxyestradiol-17beta [extracellular]
   Genes: ABCB1
   Evidence: PMID 15290871

3308. Transport of 2-Methoxyestrone, Extracellular (MAR11763)
   2-methoxyestrone [cytosol] + ATP [cytosol] + H2O [cytosol] -> ADP [cytosol] + H+ [cytosol] + Pi [cytosol] + 2-methoxyestrone [extracellular]
   Genes: ABCB1
   Evidence: PMID 15290871

3309. Transport of 2-Methoxyestradiol-17Beta, Extracellular (MAR11764)
   2-methoxyestradiol-17beta [cytosol] + ATP [cytosol] + H2O [cytosol] -> ADP [cytosol] + H+ [cytosol] + Pi [cytosol] + 2-methoxyestradiol-17beta [extracellular]
   Genes: ABCB1
   Evidence: PMID 15290871

3310. Transport of 21-Hydroxyallopregnanolone, Extracellular (MAR11765)
   21-hydroxyallopregnanolone [cytosol] + ATP [cytosol] + H2O [cytosol] -> ADP [cytosol] + H+ [cytosol] + Pi [cytosol] + 21-hydroxyallopregnanolone [extracellular]
   Genes: ABCB1
   Evidence: PMID 15290871

3311. Transport of 11-Deoxycortisol, Extracellular (MAR11766)
   11-deoxycortisol [cytosol] + ATP [cytosol] + H2O [cytosol] -> ADP [cytosol] + H+ [cytosol] + Pi [cytosol] + 11-deoxycortisol [extracellular]
   Genes: ABCB1
   Evidence: PMID 15290871

3312. Transport of 11-Deoxycorticosterone, Extracellular (MAR11767)
   11-deoxycorticosterone [cytosol] + ATP [cytosol] + H2O [cytosol] -> ADP [cytosol] + H+ [cytosol] + Pi [cytosol] + 11-deoxycorticosterone [extracellular]
   Genes: ABCB1
   Evidence: PMID 15290871

3313. Transport of Pregnenolone, Extracellular (MAR11768)
   ATP [cytosol] + H2O [cytosol] + pregnenolone [cytosol] -> ADP [cytosol] + H+ [cytosol] + Pi [cytosol] + pregnenolone [extracellular]
   Genes: ABCB1
   Evidence: PMID 15290871

3314. Transport of Allopregnanolone, Extracellular (MAR11769)
   allopregnanolone [cytosol] + ATP [cytosol] + H2O [cytosol] -> ADP [cytosol] + H+ [cytosol] + Pi [cytosol] + allopregnanolone [extracellular]
   Genes: ABCB1
   Evidence: PMID 15290871

3315. Transport of 17Alpha-Hydroxyprogesterone, Extracellular (MAR11770)
   17alpha-hydroxyprogesterone [cytosol] + ATP [cytosol] + H2O [cytosol] -> ADP [cytosol] + H+ [cytosol] + Pi [cytosol] + 17alpha-hydroxyprogesterone [extracellular]
   Genes: ABCB1
   Evidence: PMID 15290871

3316. Transport of 17Alpha-Hydroxypregnenolone, Extracellular (MAR11771)
   17alpha-hydroxypregnenolone [cytosol] + ATP [cytosol] + H2O [cytosol] -> ADP [cytosol] + H+ [cytosol] + Pi [cytosol] + 17alpha-hydroxypregnenolone [extracellular]
   Genes: ABCB1
   Evidence: PMID 15290871

3317. Transport of 5Alpha-Pregnane-3, 20-Dione, Extracellular (MAR11772)
   5alpha-pregnane-3,20-dione [cytosol] + ATP [cytosol] + H2O [cytosol] -> ADP [cytosol] + H+ [cytosol] + Pi [cytosol] + 5alpha-pregnane-3,20-dione [extracellular]
   Genes: ABCB1
   Evidence: PMID 15290871

3318. Transport of Pregnenolone Sulfate, Extracellular (MAR11773)
   ATP [cytosol] + H2O [cytosol] + pregnenolone sulfate [cytosol] -> ADP [cytosol] + H+ [cytosol] + Pi [cytosol] + pregnenolone sulfate [extracellular]
   Genes: ABCB1
   Evidence: PMID 15290871

3319. Transport of 17Alpha-Hydroxypregnenolone Sulfate, Extracellular (MAR11774)
   17alpha-hydroxypregnenolone sulfate [cytosol] + ATP [cytosol] + H2O [cytosol] -> ADP [cytosol] + H+ [cytosol] + Pi [cytosol] + 17alpha-hydroxypregnenolone sulfate [extracellular]
   Genes: ABCB1
   Evidence: PMID 15290871

3320. Transport (ATP-Dependent) into Extracellular Space (MAR11778), EC 3.6.3.44
   4-hydroxy-2-nonenal [cytosol] + ATP [cytosol] + H2O [cytosol] -> ADP [cytosol] + H+ [cytosol] + Pi [cytosol] + 4-hydroxy-2-nonenal [extracellular]
   Genes: ABCC1
   Evidence: PMID 17121932

3321. Transport by Glut-5 Transporter into Extracellular Space (MAR11779)
   D-glucarate [extracellular] -> D-glucarate [cytosol]
   Genes: SLC2A5
   Evidence: PMID 23084044 Closed in the default model.

3322. 2-Hydroxyphenylacetate Proton Symport, Cytosol (MAR11780), EC 3.6.3.44
   2-hydroxyphenylacetate [cytosol] + H+ [cytosol] <-> H+ [extracellular] + 2-hydroxyphenylacetate [extracellular]
   Genes: SLC16A1
   Evidence: PMID 15686408

3323. N (8)-Acetylspermidinium Transport, Cytosol (MAR11781)
   N8-acetylspermidine [cytosol] <-> N8-acetylspermidine [extracellular]
   Genes: SLC22A1
   Evidence: PMID 23851697

3324. Facilitated Diffusion Through Uniport Oct2 into Extracellular Space (MAR11783)
   N-methylsalsolinol [cytosol] -> N-methylsalsolinol [extracellular]
   Genes: SLC22A2
   Evidence: PMID 17460754 Closed in the default model.

3325. Transport by Pmat Transporter into Extracellular Space (MAR11790), EC 3.6.3.44
   H+ [cytosol] + N-methylsalsolinol [cytosol] <-> H+ [extracellular] + N-methylsalsolinol [extracellular]
   Genes: SLC29A4
   Evidence: PMID 26376205

3326. Facilitated Diffusion Through Uniport Oct2 into Extracellular Space (MAR11784), EC 3.6.3.44
   salsolinol [cytosol] <-> salsolinol [extracellular]
   Genes: SLC22A2
   Evidence: PMID 17460754

3327. Transport by Monocarboxylate Transporter-2 into Extracellular Space (MAR11785)
   H+ [extracellular] + 2-oxobutyrate [extracellular] <-> 2-oxobutyrate [cytosol] + H+ [cytosol]
   Genes: SLC16A7
   Evidence: PMID 9786900, 17502341

3328. MAR05348
   2-oxobutyrate [cytosol] + H+ [cytosol] -> 2-oxobutyrate [mitochondria] + H+ [mitochondria]
   Genes: SLC16A8 or SLC16A6 or SLC16A7 or SLC16A3 or SLC16A1 or SLC16A4 or SLC16A5
   Evidence: PMID 12107270, 12739169, 12829793, 17245649, 18375207, 8476015, 8557697, 9786900

3329. MAR05349
   2-oxobutyrate [mitochondria] + H+ [inner mitochondria] -> 2-oxobutyrate [cytosol] + H+ [mitochondria]
   Genes: SLC16A8 or SLC16A6 or SLC16A7 or SLC16A3 or SLC16A1 or SLC16A4 or SLC16A5
   Evidence: PMID 17603022, 6240978, 7876265 Closed in the default model.

3330. Transport by ABCg2 into Extracellular Space (MAR11786), EC 3.6.3.44
   ATP [cytosol] + H2O [cytosol] + protoporphyrin [cytosol] -> ADP [cytosol] + H+ [cytosol] + Pi [cytosol] + protoporphyrin [extracellular]
   Genes: ABCG2
   Evidence: PMID 20705604

3331. Tyraminium Proton Symport, Cytosol (MAR11788), EC 3.6.3.44
   H+ [cytosol] + tyramine [cytosol] <-> H+ [extracellular] + tyramine [extracellular]
   Genes: SLC29A4
   Evidence: PMID 16099839

3332. Tryptaminium Transport, Cytosol (MAR11789)
   H+ [cytosol] + tryptamine [cytosol] -> H+ [extracellular] + tryptamine [extracellular]
   Genes: SLC29A4
   Evidence: PMID 16099839, 22396231 Closed in the default model.

3333. Transport in via Sodium Symport into Extracellular Space (MAR11791)
   Na+ [extracellular] + selenomethionine [extracellular] -> Na+ [cytosol] + selenomethionine [cytosol]
   Genes: (CLTRN and SLC6A19) or (ACE2 and SLC6A19) or SLC38A1 or SLC38A2 or SLC22A5 or SLC6A14
   Evidence: PMID 2723818 Closed in the default model.

3334. Assumed Passive Diffusion into Extracellular Space (MAR11960)
   selenomethionine [extracellular] <-> selenomethionine [cytosol]

3335. Transport (ATP-Dependent) into Extracellular Space (MAR11793)
   5(S)-HEPE [cytosol] + ATP [cytosol] + H2O [cytosol] -> ADP [cytosol] + H+ [cytosol] + Pi [cytosol] + 5(S)-HEPE [extracellular]
   Genes: ABCC1 or ABCC4
   Evidence: PMID 18353444, 23945567

3336. Transport (ATP-Dependent) into Extracellular Space (MAR11794), EC 3.6.3.44
   5,15-DiHETE [cytosol] + ATP [cytosol] + H2O [cytosol] -> ADP [cytosol] + H+ [cytosol] + Pi [cytosol] + 5,15-DiHETE [extracellular]
   Genes: ABCC1 or ABCC4
   Evidence: PMID 18353444, 23945567

3337. Transport (ATP-Dependent) into Extracellular Space (MAR11795)
   15-deoxy-prostaglandin J2 [cytosol] + ATP [cytosol] + H2O [cytosol] -> ADP [cytosol] + H+ [cytosol] + Pi [cytosol] + 15-deoxy-prostaglandin J2 [extracellular]
   Genes: ABCC1 or ABCC4
   Evidence: PMID 12835412, 18353444

3338. Transport (ATP-Dependent) into Extracellular Space (MAR11796), EC 3.6.3.44
   11-dehydro-thromboxane B2 [cytosol] + ATP [cytosol] + H2O [cytosol] -> ADP [cytosol] + H+ [cytosol] + Pi [cytosol] + 11-dehydro-thromboxane B2 [extracellular]
   Genes: ABCC1 or ABCC4
   Evidence: PMID 12835412, 18353444

3339. Transport by Ent1/Ent2 into Extracellular Space (MAR11801)
   quinonoid dihydrobiopterin [extracellular] <-> quinonoid dihydrobiopterin [cytosol]
   Genes: SLC29A1 or SLC29A2
   Evidence: PMID 20956085

3340. Export Mediated by ATP Binding Cassette (ABC) Transporters (MAR11802), EC 3.6.3.44
   ATP [cytosol] + H2O [cytosol] + sphingosine-1-phosphate [cytosol] -> ADP [cytosol] + H+ [cytosol] + Pi [cytosol] + sphingosine-1-phosphate [extracellular]
   Genes: ABCC1 or ABCA1

3341. Tyraminium Transport, Cytosol (MAR11806), EC 3.6.3.44
   tyramine [cytosol] -> tyramine [extracellular]
   Genes: SLC22A2 or SLC22A3 or SLC22A1
   Evidence: PMID 16722235 Closed in the default model.

3342. Facilitated Diffusion Through Uniport Octs Transporters into Extracellular Space (MAR11807)
   1,3-diaminopropane [cytosol] <-> 1,3-diaminopropane [extracellular]
   Genes: SLC22A2 or SLC22A3 or SLC22A1
   Evidence: PMID 23458604, 21128598

3343. (3, 4-Dihydroxyphenyl)Acetate (Dopac) Transport, Cytosol (MAR11812)
   3,4-dihydroxyphenylacetate [cytosol] <-> 3,4-dihydroxyphenylacetate [extracellular]
   Genes: SLC22A8 or SLC22A6
   Evidence: PMID 14737013

3344. 3, 4-Dihydroxymandelate Transport, Cytosol (MAR11813)
   3,4-dihydroxymandelate [cytosol] <-> 3,4-dihydroxymandelate [extracellular]
   Genes: SLC22A8 or SLC22A6
   Evidence: PMID 14737013

3345. 5-Methoxytryptophol Transport, Cytosol (MAR11814)
   5-methoxytryptophol [cytosol] <-> 5-methoxytryptophol [extracellular]
   Genes: SLC22A8 or SLC22A6
   Evidence: PMID 14737013

3346. Transport of Isobutyrylglycine into Cytosol (MAR11816)
   isobutyrylglycine [mitochondria] -> isobutyrylglycine [cytosol]
   Evidence: PMID 20836999 Closed in the default model.

3347. Transport of Isobutyrylglycine into Extracellular Space (MAR11817), EC 3.1.2.2
   isobutyrylglycine [cytosol] -> isobutyrylglycine [extracellular]
   Evidence: PMID 20836999 Closed in the default model.

3348. Transport of N-Acetyl-L-Cysteine into Cytosol (MAR11819)
   N-acetyl-L-cysteine [mitochondria] <-> N-acetyl-L-cysteine [cytosol]

3349. Transport of N-Acetyl-L-Cysteine into Extracellular Space (MAR11820)
   N-acetyl-L-cysteine [cytosol] <-> N-acetyl-L-cysteine [extracellular]

3350. Transport of Trans-4-Coumarate, Mitochondrial (MAR11822)
   4-coumarate [mitochondria] -> 4-coumarate [cytosol] Closed in the default model.

3351. Transport of 4-Hydroxybenzoate, Extracellular Space (MAR11824)
   4-hydroxybenzoate [cytosol] -> 4-hydroxybenzoate [extracellular]

3352. Transport of Succinic Semialdehyde, Mitochondrial (MAR11825)
   succinate semialdehyde [mitochondria] -> succinate semialdehyde [cytosol] Closed in the default model.

3353. Transport of Succinic Semialdehyde, Extracellular Space (MAR11826), EC 3.1.2.2
   succinate semialdehyde [cytosol] -> succinate semialdehyde [extracellular] Closed in the default model.

3354. Transport of 15(R)-HEPE, Endoplasmatic Reticulum, Active Transport (MAR11828)
   15(R)-HEPE [endoplasmic reticulum] + ATP [endoplasmic reticulum] + H2O [endoplasmic reticulum] -> 15(R)-HEPE [cytosol] + ADP [endoplasmic reticulum] + H+ [endoplasmic reticulum] + Pi [endoplasmic reticulum]
   Evidence: PMID 24653705, 9831619, 5555776, 23104810 Closed in the default model.

3355. Transport of 15(R)-HEPE, Extracellular Space, Active Transport (MAR11829), EC 3.1.2.2
   15(R)-HEPE [cytosol] + ATP [cytosol] + H2O [cytosol] -> ADP [cytosol] + H+ [cytosol] + Pi [cytosol] + 15(R)-HEPE [extracellular]
   Evidence: PMID 24653705, 9831619, 5555776, 23104810

3356. Transport of Succinic Semialdehyde, Mitochondrial (MAR11831)
   ecgonine-methyl ester [endoplasmic reticulum] <-> ecgonine-methyl ester [cytosol]

3357. Transport of Succinic Semialdehyde, Extracellular Space (MAR11832)
   ecgonine-methyl ester [cytosol] <-> ecgonine-methyl ester [extracellular]

3358. Transport of 12 Hydroxy Arachidonic Acid, Endoplasmatic Reticulum, Active Transport (MAR11834)
   12-hydroxy-arachidonate [endoplasmic reticulum] + ATP [endoplasmic reticulum] + H2O [endoplasmic reticulum] -> ADP [endoplasmic reticulum] + H+ [endoplasmic reticulum] + Pi [endoplasmic reticulum] + 12-hydroxy-arachidonate [cytosol]
   Evidence: PMID 9831619, 5555776, 23104810

3359. Transport of 12 Hydroxy Arachidonic Acid, Extracellular Space, Active Transport (MAR11835)
   ATP [cytosol] + H2O [cytosol] + 12-hydroxy-arachidonate [cytosol] -> ADP [cytosol] + H+ [cytosol] + Pi [cytosol] + 12-hydroxy-arachidonate [extracellular]
   Evidence: PMID 9831619, 5555776, 23104810

3360. Transport of 18 Hydroxy Arachidonic Acid, Endoplasmatic Reticulum, Active Transport (MAR11837)
   18-hydroxy-arachidonate [endoplasmic reticulum] + ATP [endoplasmic reticulum] + H2O [endoplasmic reticulum] -> ADP [endoplasmic reticulum] + H+ [endoplasmic reticulum] + Pi [endoplasmic reticulum] + 18-hydroxy-arachidonate [cytosol]
   Evidence: PMID 9831619, 5555776, 23104810

3361. Transport of 18 Hydroxy Arachidonic Acid, Extracellular Space, Active Transport (MAR11838)
   ATP [cytosol] + H2O [cytosol] + 18-hydroxy-arachidonate [cytosol] -> ADP [cytosol] + H+ [cytosol] + Pi [cytosol] + 18-hydroxy-arachidonate [extracellular]
   Evidence: PMID 9831619, 5555776, 23104810

3362. Transport of Squalene, Endoplasmatic Reticulum, within Chylomicron (MAR11840)
   squalene [endoplasmic reticulum] -> squalene [cytosol]
   Evidence: PMID 10998465 Closed in the default model.

3363. Transport of Squalene, Extracellular Space, within Chylomicron (MAR11841)
   squalene [cytosol] -> squalene [extracellular]
   Evidence: PMID 10998465

3364. Transport of 5-Guanidino-2-Oxopentanoic Acid, Peroxisomal (MAR11845)
   5-guanidino-2-oxopentanoate [peroxisome] <-> 5-guanidino-2-oxopentanoate [cytosol]

3365. Transport of 5-Guanidino-2-Oxopentanoic Acid, Extracellular (MAR11846)
   5-guanidino-2-oxopentanoate [cytosol] <-> 5-guanidino-2-oxopentanoate [extracellular]

3366. Transport of 3Beta-Hydroxyandrost-5-En-17-One (MAR11849)
   ATP [cytosol] + dehydroepiandrosterone [cytosol] + H2O [cytosol] -> ADP [cytosol] + H+ [cytosol] + Pi [cytosol] + dehydroepiandrosterone [extracellular]
   Evidence: PMID 15448171

3367. Transport of 16Alpha-Hydroxydehydroepiandrosterone, Endoplasmatic Reticulum (MAR11851)
   16alpha-hydroxydehydroepiandrosterone [endoplasmic reticulum] + ATP [cytosol] + H2O [cytosol] -> ADP [cytosol] + H+ [cytosol] + Pi [cytosol] + 16alpha-hydroxydehydroepiandrosterone [cytosol]
   Evidence: PMID 15290871

3368. Transport of 16Alpha-Hydroxydehydroepiandrosterone, Extracellular (MAR11758)
   ATP [cytosol] + H2O [cytosol] + 16alpha-hydroxydehydroepiandrosterone [cytosol] -> ADP [cytosol] + H+ [cytosol] + Pi [cytosol] + 16alpha-hydroxydehydroepiandrosterone [extracellular]
   Genes: ABCB1
   Evidence: PMID 15290871

3369. Transport of 5Alpha-Androstane-3, 17-Dione, Endoplasmatic Reticulum (MAR11854)
   5alpha-androstane-3,17-dione [endoplasmic reticulum] + ATP [cytosol] + H2O [cytosol] -> 5alpha-androstane-3,17-dione [cytosol] + ADP [cytosol] + H+ [cytosol] + Pi [cytosol]
   Evidence: PMID 15290871 Closed in the default model.

3370. Transport of 5Alpha-Androstane-3, 17-Dione, Extracellular (MAR11760)
   5alpha-androstane-3,17-dione [cytosol] + ATP [cytosol] + H2O [cytosol] -> ADP [cytosol] + H+ [cytosol] + Pi [cytosol] + 5alpha-androstane-3,17-dione [extracellular]
   Genes: ABCB1
   Evidence: PMID 15290871

3371. Transport of Estrone, Extracellular (MAR11857)
   ATP [cytosol] + estrone [cytosol] + H2O [cytosol] -> ADP [cytosol] + H+ [cytosol] + Pi [cytosol] + estrone [extracellular]
   Evidence: PMID 15290871, 11105986

3372. Transport of 2-Hydroxyestrone, Extracellular (MAR11859)
   2-hydroxyestrone [cytosol] + ATP [cytosol] + H2O [cytosol] -> ADP [cytosol] + H+ [cytosol] + Pi [cytosol] + 2-hydroxyestrone [extracellular]
   Evidence: PMID 15290871, 11105986

3373. Transport of Cholesterol-Ester-Palm, Endoplasmatic Reticulum, within Lipoproteins (MAR11872)
   cholesterol-ester-palm [endoplasmic reticulum] -> cholesterol-ester-palm [cytosol]
   Evidence: PMID 10998465 Closed in the default model.

3374. Transport of Cholesterol-Ester-Palm, Extracellular Space, within Lipoproteins (MAR11873)
   cholesterol-ester-palm [cytosol] -> cholesterol-ester-palm [extracellular]
   Evidence: PMID 10998465 Closed in the default model.

3375. Transport of (24S)-24-Hydroxycholesterol, Endoplasmatic Reticulum, within Lipoproteins (MAR11877)
   24-hydroxycholesterol [endoplasmic reticulum] -> 24-hydroxycholesterol [cytosol]
   Evidence: PMID 10998465 Closed in the default model.

3376. Transport of (24S)-24-Hydroxycholesterol, Extracellular Space, within Lipoproteins (MAR11878)
   24-hydroxycholesterol [cytosol] -> 24-hydroxycholesterol [extracellular]
   Evidence: PMID 10998465

3377. Transport of 25-Hydroxycholesterol, Endoplasmatic Reticulum, within Lipoproteins (MAR11882)
   25-hydroxycholesterol [endoplasmic reticulum] -> 25-hydroxycholesterol [cytosol]
   Evidence: PMID 10998465

3378. Transport of 25-Hydroxycholesterol, Extracellular Space, within Lipoproteins (MAR11883)
   25-hydroxycholesterol [cytosol] -> 25-hydroxycholesterol [extracellular]
   Evidence: PMID 10998465

3379. Transport of Desmosterol, Endoplasmatic Reticulum, within Lipoproteins (MAR11885)
   desmosterol [endoplasmic reticulum] -> desmosterol [cytosol]
   Evidence: PMID 10998465 Closed in the default model.

3380. Transport of Desmosterol, Extracellular Space, within Lipoproteins (MAR11886)
   desmosterol [cytosol] -> desmosterol [extracellular]
   Evidence: PMID 10998465

3381. Transport of 3-Iodo-L-Tyrosine (MAR11890)
   3-iodo-L-tyrosine [cytosol] + Na+ [extracellular] <-> Na+ [cytosol] + 3-iodo-L-tyrosine [extracellular]

3382. Transport of 3, 5-Diiodo-L-Tyrosine (MAR11892)
   3,5-diiodo-L-tyrosine [cytosol] + Na+ [extracellular] <-> Na+ [cytosol] + 3,5-diiodo-L-tyrosine [extracellular]

3383. Transport of 13-Cis-Retinoate (MAR11894)
   13-cis-retinoate [cytosol] <-> 13-cis-retinoate [extracellular]

3384. Transport of 9-Cis-Retinoate (MAR11896)
   9-cis-retinoate [cytosol] <-> 9-cis-retinoate [extracellular]

3385. 2, 5-Dihydroxybenzoate Diffusion, Cytosol (MAR11900)
   2,5-dihydroxybenzoate [cytosol] <-> 2,5-dihydroxybenzoate [extracellular]